One subsystem of Gut microbiome atlas model msp_0305, a genome-scale metabolic model of Roseburia sp. CAG:303 (metagenomic species pangenome msp_0305): 10 reactions.
The model file names no subsystems; reactions are grouped by the subsystem or pathway that their identifiers have in BiGG, VMH, KEGG or MetaCyc, so a group may be only a fragment of its pathway.

- NAD + CoA + Acetaldehyde → NADH + Acetyl-CoA + H+ in the cytosol. acetaldehyde:NAD+ oxidoreductase (CoA-acetylating) (EC 1.2.1.10), no gene assigned.
- 2-Oxoglutarate + L-Phenylalanine ⇌ L-Glutamate + Phenylpyruvate in the cytosol. L-Phenylalanine:2-oxoglutarate aminotransferase (EC 2.6.1.1, 2.6.1.1, 2.6.1.9, 2.6.1.5, 2.6.1.57, 2.6.1.58, 2.6.1.9), no gene assigned.
- 2-Oxoglutarate + D-Phenylalanine ⇌ Phenylpyruvate + D-Glutamate in the cytosol. D-Phenylalanine:2-oxoglutarate aminotransferase (EC 2.6.1.21), no gene assigned.
- Pyruvate + Acetaldehyde ⇌ 4-Hydroxy-2-oxovalerate in the cytosol. 4-hydroxy-2-oxopentanoate pyruvate-lyase (EC 4.1.3.39), no gene assigned.
- S-Adenosyl-L-methionine + Caffeoyl-CoA → S-Adenosyl-homocysteine + H+ + Feruloyl-CoA in the cytosol. S-Adenosyl-L-methionine:caffeoyl-CoA 3-O-methyltransferase (EC 2.1.1.104), no gene assigned.
- NADH + H+ + (E)-Cinnamate → NAD + Phenylpropanoate in the cytosol. Phenylpropanoate:NAD+ delta2-oxidoreductase (EC 1.3.1.31), no gene assigned.
- H2O + H+ + 2-Phenylacetamide ⇌ NH3 + PACT in the cytosol. 2-phenylacetamide amidohydrolase (EC 3.5.1.4), no gene assigned.
- ATP + CoA + PACT → PPi + AMP + Phenylacetyl-CoA in the cytosol. Phenylacetate:CoA ligase (EC 6.2.1.30), no gene assigned.
- H2O + Oxopent-4-enoate → 4-Hydroxy-2-oxovalerate in the cytosol. 2-oxopent-4-enoate hydratase (EC 4.2.1.80), no gene assigned.
- NADH + H+ + 3-Oxoadipyl-CoA → NAD + (3S)-3-Hydroxyadipyl-CoA in the cytosol. (S)-3-hydroxyacyl-CoA:NAD+ oxidoreductase (EC 1.1.1.35), no gene assigned.

Subsystem: Phenylalanine metabolism